A KEGG organism pathway
Organism: Francisella tularensis subsp. tularensis TIGB03 (Prokaryotes > Bacteria > other Gammaproteobacteria > Francisella)
Derived from the reference map by orthology, which does not show that the pathway is active here.

Reactions
  L-Leucine <=> 4-Methyl-2-oxopentanoate. L-Leucine + 2-Oxoglutarate <=> 4-Methyl-2-oxopentanoate + L-Glutamate (R01090, EC 2.6.1.42). Catalysed by branched-chain amino acid aminotransferase: ilvE (FTU_0234).
  Enzyme N6-(dihydrolipoyl)lysine => Enzyme N6-(lipoyl)lysine. Enzyme N6-(dihydrolipoyl)lysine + NAD+ <=> Enzyme N6-(lipoyl)lysine + NADH + H+ (R07618, EC 1.8.1.4). Catalysed by dihydrolipoyl dehydrogenase: lpd (FTU_1498).
  2-Methylacetoacetyl-CoA => Propanoyl-CoA + Acetyl-CoA. Propanoyl-CoA + Acetyl-CoA <=> CoA + 2-Methylacetoacetyl-CoA (R00927, EC 2.3.1.16). Catalysed by acetyl-CoA acyltransferase: fadA (FTU_1546).
  Acetyl-CoA <=> Acetoacetyl-CoA. 2 Acetyl-CoA <=> CoA + Acetoacetyl-CoA (R00238, EC 2.3.1.16). Catalysed by acetyl-CoA acyltransferase: fadA.
  (S)-3-Hydroxyisobutyrate <=> (S)-Methylmalonate semialdehyde. (S)-3-Hydroxyisobutyrate + NAD+ <=> (S)-Methylmalonate semialdehyde + NADH + H+ (R05066, EC 1.1.1.31). Catalysed by 3-hydroxyisobutyrate dehydrogenase: FTU_1671.
  L-Valine <=> 3-Methyl-2-oxobutanoic acid. L-Valine + 2-Oxoglutarate <=> 3-Methyl-2-oxobutanoic acid + L-Glutamate (R01214, EC 2.6.1.42). Catalysed by branched-chain amino acid aminotransferase: ilvE.
  L-Isoleucine <=> (S)-3-Methyl-2-oxopentanoic acid. L-Isoleucine + 2-Oxoglutarate <=> (S)-3-Methyl-2-oxopentanoic acid + L-Glutamate (R02199, EC 2.6.1.42). Catalysed by branched-chain amino acid aminotransferase: ilvE.

The pathway described above: Valine, leucine and isoleucine degradation - Francisella tularensis subsp. tularensis TIGB03
KEGG pathway ftg00280
Class: Metabolism > Amino acid metabolism
